One subsystem of 290847.5 (emmamglass/PATHGENN), a genome-scale metabolic model of Helicobacter pylori 51: 6 reactions and 13 genes.
The model file names no subsystems; reactions are grouped by the subsystem or pathway that their identifiers have in BiGG, VMH, KEGG or MetaCyc, so a group may be only a fragment of its pathway.
The model names genes by KEGG entries, such as mhad:B586_16720. These are probably homologs, not this organism's own genes.

reaction | equation | compartment | EC | gene rule | PMID
Hydrogen selenide:NADP+ oxidoreductase | 3 NADPH + Selenite + 4 H+ ⇌ 3 NADP + Selenide + 3 H2O | cytosol | 1.8.1.-, 1.8.1.9 | mhad:B586_16720 or hpd:KHP_0503 or tsh:Tsac_0928 or hpd:KHP_1060 | -
methaneselenol:NADP+ oxidoreductase | Methylselenic acid + 2 NADPH + 3 H+ ⇌ Methaneselenol + 2 H2O + 2 NADP | cytosol | 1.8.1.9 | mhad:B586_16720 or hpd:KHP_0503 or tsh:Tsac_0928 or hpd:KHP_1060 | -
ATP:selenate adenylyltransferase | Selenate + ATP ⇌ Adenylylselenate + PPi | cytosol | 2.7.7.4 | fla:SY85_11130 or brk:CWS35_01960 or bra:BRADO1063 or ccoi:YSU_00810 or ahu:A6A40_03165 or pmob:HG718_01310 | -
Selenocysteine synthase | Selenophosphate + L-Seryl-tRNA(Sec) ⇌ L-Selenocysteinyl-tRNA(Sec) + Phosphate + 2 H+ | cytosol | 2.9.1.1 | hpd:KHP_1365 | -
Selenocystathionine L-homocysteine-lyase (deaminating) | Selenocystathionine + H2O ⇌ Selenohomocysteine + NH3 + Pyruvate | cytosol | 4.4.1.8 | hpd:KHP_0109 | -
5-methyltetrahydropteroyltri-L-glutamate:L-selenohomocysteine Se-methyltransferase | 5-Methyltetrahydropteroyltri-L-glutamate + Selenohomocysteine ⇌ Tetrahydropteroyltri-L-glutamate + Selenomethionine | cytosol | 2.1.1.13, 2.1.1.14 | daa:AKL17_2636 | -

Subsystem: Selenocompound metabolism